Anaerobic benzoate metabolism|Isoleucine degradation|Acetyl-CoA fermentation to Butyrate|Polyhydroxybutyrate metabolism|Fatty acid degradation regulons|Butanol Biosynthesis|Carbonate Biomineralization|n-Phenylalkanoic acid degradation|Valine degradation in an organism or community that the file does not name
Subsystem of TBepi3256Balanced (celawson87/reverseEcology), a genome-scale metabolic model of an organism or community that the file does not name. It holds 9 reactions and 11 genes.

1. (S)-3-Hydroxyisobutyryl-CoA hydro-lyase, EC 4.2.1.17
   H2O + Methacrylyl-CoA <=> (S)-3-Hydroxyisobutyryl-CoA  (cytoplasm)
   Genes: kb|g.236059.CDS.1676 or kb|g.236059.CDS.1146 or kb|g.236059.CDS.731 or kb|g.236059.CDS.188 or kb|g.236059.CDS.1521 or kb|g.236059.CDS.292 or kb|g.236059.CDS.559 or kb|g.236059.CDS.85 or kb|g.236059.CDS.228 or kb|g.236059.CDS.502 or kb|g.236059.CDS.1408

2. (S)-3-Hydroxytetradecanoyl-CoA hydro-lyase, EC 4.2.1.17, 4.2.1.74
   (S)-3-Hydroxytetradecanoyl-CoA <=> H2O + (2E)-Tetradecenoyl-CoA  (cytoplasm)
   Genes: kb|g.236059.CDS.1676 or kb|g.236059.CDS.1146 or kb|g.236059.CDS.731 or kb|g.236059.CDS.188 or kb|g.236059.CDS.1521 or kb|g.236059.CDS.292 or kb|g.236059.CDS.559 or kb|g.236059.CDS.85 or kb|g.236059.CDS.228 or kb|g.236059.CDS.502 or kb|g.236059.CDS.1408

3. (S)-Hydroxydecanoyl-CoA hydro-lyase, EC 4.2.1.17, 4.2.1.74
   (S)-Hydroxydecanoyl-CoA <=> H2O + (2E)-Decenoyl-CoA  (cytoplasm)
   Genes: kb|g.236059.CDS.1676 or kb|g.236059.CDS.1146 or kb|g.236059.CDS.731 or kb|g.236059.CDS.188 or kb|g.236059.CDS.1521 or kb|g.236059.CDS.292 or kb|g.236059.CDS.559 or kb|g.236059.CDS.85 or kb|g.236059.CDS.228 or kb|g.236059.CDS.502 or kb|g.236059.CDS.1408

4. (S)-3-Hydroxydodecanoyl-CoA hydro-lyase, EC 4.2.1.17, 4.2.1.74
   (S)-3-Hydroxydodecanoyl-CoA <=> H2O + (2E)-Dodecenoyl-CoA  (cytoplasm)
   Genes: kb|g.236059.CDS.1676 or kb|g.236059.CDS.1146 or kb|g.236059.CDS.731 or kb|g.236059.CDS.188 or kb|g.236059.CDS.1521 or kb|g.236059.CDS.292 or kb|g.236059.CDS.559 or kb|g.236059.CDS.85 or kb|g.236059.CDS.228 or kb|g.236059.CDS.502 or kb|g.236059.CDS.1408

5. (S)-3-Hydroxybutanoyl-CoA hydro-lyase, EC 4.2.1.17
   (S)-3-Hydroxybutyryl-CoA <=> Crotonyl-CoA + H2O  (cytoplasm)
   Genes: kb|g.236059.CDS.1676 or kb|g.236059.CDS.1146 or kb|g.236059.CDS.731 or kb|g.236059.CDS.188 or kb|g.236059.CDS.1521 or kb|g.236059.CDS.292 or kb|g.236059.CDS.559 or kb|g.236059.CDS.85 or kb|g.236059.CDS.228 or kb|g.236059.CDS.502 or kb|g.236059.CDS.1408

6. (S)-Hydroxyhexanoyl-CoA hydro-lyase, EC 4.2.1.17, 4.2.1.74
   (S)-Hydroxyhexanoyl-CoA <=> H2O + (2E)-Hexenoyl-CoA  (cytoplasm)
   Genes: kb|g.236059.CDS.1676 or kb|g.236059.CDS.1146 or kb|g.236059.CDS.731 or kb|g.236059.CDS.188 or kb|g.236059.CDS.1521 or kb|g.236059.CDS.292 or kb|g.236059.CDS.559 or kb|g.236059.CDS.85 or kb|g.236059.CDS.228 or kb|g.236059.CDS.502 or kb|g.236059.CDS.1408

7. (2S,3S)-3-Hydroxy-2-methylbutanoyl-CoA hydro-liase, EC 4.2.1.17
   2-methyl-3-hydroxy-butyryl-CoA <=> H2O + Tiglyl-CoA  (cytoplasm)
   Genes: kb|g.236059.CDS.1676 or kb|g.236059.CDS.1146 or kb|g.236059.CDS.731 or kb|g.236059.CDS.188 or kb|g.236059.CDS.1521 or kb|g.236059.CDS.292 or kb|g.236059.CDS.559 or kb|g.236059.CDS.85 or kb|g.236059.CDS.228 or kb|g.236059.CDS.502 or kb|g.236059.CDS.1408

8. (S)-3-Hydroxyhexadecanoyl-CoA hydro-lyase, EC 4.2.1.17, 4.2.1.74
   (S)-3-Hydroxyhexadecanoyl-CoA <=> H2O + (2E)-Hexadecenoyl-CoA  (cytoplasm)
   Genes: kb|g.236059.CDS.1676 or kb|g.236059.CDS.1146 or kb|g.236059.CDS.731 or kb|g.236059.CDS.188 or kb|g.236059.CDS.1521 or kb|g.236059.CDS.292 or kb|g.236059.CDS.559 or kb|g.236059.CDS.85 or kb|g.236059.CDS.228 or kb|g.236059.CDS.502 or kb|g.236059.CDS.1408

9. (S)-Hydroxyoctanoyl-CoA hydro-lyase, EC 4.2.1.17, 4.2.1.74
   (S)-Hydroxyoctanoyl-CoA <=> H2O + (2E)-Octenoyl-CoA  (cytoplasm)
   Genes: kb|g.236059.CDS.1676 or kb|g.236059.CDS.1146 or kb|g.236059.CDS.731 or kb|g.236059.CDS.188 or kb|g.236059.CDS.1521 or kb|g.236059.CDS.292 or kb|g.236059.CDS.559 or kb|g.236059.CDS.85 or kb|g.236059.CDS.228 or kb|g.236059.CDS.502 or kb|g.236059.CDS.1408

Genes: kb|g.236059.CDS.1676, kb|g.236059.CDS.1146, kb|g.236059.CDS.731, kb|g.236059.CDS.188, kb|g.236059.CDS.1521, kb|g.236059.CDS.292, kb|g.236059.CDS.559, kb|g.236059.CDS.85, kb|g.236059.CDS.228, kb|g.236059.CDS.502, kb|g.236059.CDS.1408